Cardiolipin Biosynthesis CL(15:0/18:2(9Z,11Z)/20:0/i-21:0) (SMP0221945, PW223638)

Organism: Homo sapiens
Category: Metabolite Pathway / Metabolic

Description
Cardiolipin (CL) is an important component of the inner mitochondrial membrane where it constitutes about 20% of the total lipid composition. It is essential for the optimal function of numerous enzymes that are involved in mitochondrial energy metabolism (Wikipedia). Cardiolipin biosynthesis occurs mainly in the mitochondria, but there also exists an alternative synthesis route for CDP-diacylglycerol that takes place in the endoplasmic reticulum. This second route may supplement this pathway. All membrane-localized enzymes are coloured dark green in the image. First, dihydroxyacetone phosphate (or glycerone phosphate) from glycolysis is used by the cytosolic enzyme glycerol-3-phosphate dehydrogenase [NAD(+)] to synthesize sn-glycerol 3-phosphate. Second, the mitochondrial outer membrane enzyme glycerol-3-phosphate acyltransferase esterifies an acyl-group to the sn-1 position of sn-glycerol 3-phosphate to form 1-acyl-sn-glycerol 3-phosphate (lysophosphatidic acid or LPA). Third, the enzyme 1-acyl-sn-glycerol-3-phosphate acyltransferase converts LPA into phosphatidic acid (PA or 1,2-diacyl-sn-glycerol 3-phosphate) by esterifying an acyl-group to the sn-2 position of the glycerol backbone. PA is then transferred to the inner mitochondrial membrane to continue cardiolipin synthesis. Fourth, magnesium-dependent phosphatidate cytidylyltransferase catalyzes the conversion of PA into CDP-diacylglycerol. Fifth, CDP-diacylglycerol--glycerol-3-phosphate 3-phosphatidyltransferase synthesizes phosphatidylglycerophosphate (PGP). Sixth, phosphatidylglycerophosphatase and protein-tyrosine phosphatase dephosphorylates PGP to form phosphatidylglycerol (PG). Last, cardiolipin synthase catalyzes the synthesis of cardiolipin by transferring a phosphatidyl group from a second CDP-diacylglycerol to PG. It requires a divalent metal cation cofactor.

Reactions among these elements
1. Dihydroxyacetone phosphate + NADH => Glycerol 3-phosphate + NAD; catalyst: Glycerol-3-phosphate dehydrogenase [NAD(+)], cytoplasmic (GPD1)
2. CDP-DG(15:0/15:0) + Glycerol 3-phosphate => PGP(15:0/15:0) + Cytidine monophosphate; catalyst: CDP-diacylglycerol--glycerol-3-phosphate 3-phosphatidyltransferase, mitochondrial

Proteins
Glycerol-3-phosphate dehydrogenase [NAD(+)], cytoplasmic (GPD1, P21695); 1-Acyl-sn-glycerol-3-phosphate acyltransferase epsilon (AGPAT5, Q9NUQ2); Phosphatidate cytidylyltransferase 2 (CDS2, O95674); CDP-diacylglycerol--glycerol-3-phosphate 3-phosphatidyltransferase, mitochondrial (PGS1, Q32NB8); Phosphatidylglycerophosphatase and protein-tyrosine phosphatase 1 (PTPMT1, Q8WUK0); Cardiolipin synthase (CRLS1, Q9UJA2); Glycerol-3-phosphate acyltransferase

Genes in the diagram
GPAM

Metabolites
CDP-DG(15:0/15:0); Coenzyme A; Cytidine monophosphate; Cytidine triphosphate; Dihydroxyacetone phosphate; Glycerol 3-phosphate; Hydrogen Ion; LysoPA(15:0/0:0); NAD; NADH; Oleoyl-CoA; PA(15:0/15:0); PG(16:0/16:0); PGP(15:0/15:0); Phosphate; Pyrophosphate; Tetradecanoyl-CoA ; Water

References
PMID 16678169, PMID 21173190, PMID 22409430, PMID 16460752, PMID 24549054, PMID 7772607, PMID 14702039, PMID 17974005